# Histidine metabolism - Salmonella enterica subsp. enterica serovar Paratyphi C
KEGG pathway sei00340
Organism: Salmonella enterica subsp. enterica serovar Paratyphi C (Prokaryotes > Bacteria > Enterobacteria > Salmonella)
Projected from a reference pathway through KEGG orthologs, so not all of it need apply to this organism.
Class: Metabolism > Amino acid metabolism

[Histidine biosynthesis, PRPP => histidine (module M00026, complete in this genome)]
Step 1: 5-Phospho-alpha-D-ribose 1-diphosphate <=> 1-(5-Phospho-D-ribosyl)-ATP. 1-(5-Phospho-D-ribosyl)-ATP + Diphosphate <=> ATP + 5-Phospho-alpha-D-ribose 1-diphosphate (R01071, EC 2.4.2.17). Catalysed by ATP phosphoribosyltransferase: hisG (SPC_1641).
Step 2: 1-(5-Phospho-D-ribosyl)-ATP => Phosphoribosyl-AMP. 1-(5-Phospho-D-ribosyl)-ATP + H2O <=> Phosphoribosyl-AMP + Diphosphate (R04035, EC 3.6.1.31). Catalysed by phosphoribosyl-AMP cyclohydrolase / phosphoribosyl-ATP pyrophosphohydrolase: hisI (SPC_1634).
Step 3: Phosphoribosyl-AMP => 5-(5-Phospho-D-ribosylaminoformimino)-1-(5-phosphoribosyl)-imidazole-4-carboxamide. Phosphoribosyl-AMP + H2O <=> 5-(5-Phospho-D-ribosylaminoformimino)-1-(5-phosphoribosyl)-imidazole-4-carboxamide (R04037, EC 3.5.4.19). Catalysed by phosphoribosyl-AMP cyclohydrolase / phosphoribosyl-ATP pyrophosphohydrolase: hisI.
Step 4: 5-(5-Phospho-D-ribosylaminoformimino)-1-(5-phosphoribosyl)-imidazole-4-carboxamide <=> N-(5'-Phospho-D-1'-ribulosylformimino)-5-amino-1-(5''-phospho-D-ribosyl)-4-imidazolecarboxamide (R04640, EC 5.3.1.16). Catalysed by phosphoribosylformimino-5-aminoimidazole carboxamide ribotide isomerase: hisA (SPC_1636).
Step 5: N-(5'-Phospho-D-1'-ribulosylformimino)-5-amino-1-(5''-phospho-D-ribosyl)-4-imidazolecarboxamide => D-erythro-1-(Imidazol-4-yl)glycerol 3-phosphate. N-(5'-Phospho-D-1'-ribulosylformimino)-5-amino-1-(5''-phospho-D-ribosyl)-4-imidazolecarboxamide + L-Glutamine <=> D-erythro-1-(Imidazol-4-yl)glycerol 3-phosphate + 1-(5'-Phosphoribosyl)-5-amino-4-imidazolecarboxamide + L-Glutamate (R04558, EC 4.3.2.10). Catalysed by imidazole glycerol-phosphate synthase subunit HisF: hisF (SPC_1635); imidazole glycerol-phosphate synthase subunit HisH: hisH (SPC_1637).
Step 6: D-erythro-1-(Imidazol-4-yl)glycerol 3-phosphate => 3-(Imidazol-4-yl)-2-oxopropyl phosphate. D-erythro-1-(Imidazol-4-yl)glycerol 3-phosphate <=> 3-(Imidazol-4-yl)-2-oxopropyl phosphate + H2O (R03457, EC 4.2.1.19). Catalysed by imidazoleglycerol-phosphate dehydratase / histidinol-phosphatase: hisB (SPC_1638).
Step 7: 3-(Imidazol-4-yl)-2-oxopropyl phosphate <=> L-Histidinol phosphate. L-Histidinol phosphate + 2-Oxoglutarate <=> 3-(Imidazol-4-yl)-2-oxopropyl phosphate + L-Glutamate (R03243, EC 2.6.1.9). Catalysed by histidinol-phosphate aminotransferase: hisC (SPC_1639).
Step 8: L-Histidinol phosphate => L-Histidinol. L-Histidinol phosphate + H2O <=> L-Histidinol + Orthophosphate (R03013, EC 3.1.3.15). Catalysed by imidazoleglycerol-phosphate dehydratase / histidinol-phosphatase: hisB.
Step 9: L-Histidinol => L-Histidinal. L-Histidinol + NAD+ <=> L-Histidinal + NADH + H+ (R03012, EC 1.1.1.23). Catalysed by histidinol dehydrogenase: hisD (SPC_1640).
Step 10: L-Histidinal => L-Histidine. L-Histidinal + H2O + NAD+ <=> L-Histidine + NADH + H+ (R01163, EC 1.1.1.23). Catalysed by histidinol dehydrogenase: hisD.

[Histidine degradation, histidine => N-formiminoglutamate => glutamate (module M00045, complete in this genome)]
Step 1: L-Histidine => Urocanate. L-Histidine <=> Urocanate + Ammonia (R01168, EC 4.3.1.3). Catalysed by histidine ammonia-lyase: hutH (SPC_0787).
Step 2: Urocanate => 4-Imidazolone-5-propanoate. 4-Imidazolone-5-propanoate <=> Urocanate + H2O (R02914, EC 4.2.1.49). Catalysed by urocanate hydratase: hutU (SPC_0786).
Step 3: 4-Imidazolone-5-propanoate => N-Formimino-L-glutamate. 4-Imidazolone-5-propanoate + H2O <=> N-Formimino-L-glutamate (R02288, EC 3.5.2.7). Catalysed by imidazolonepropionase: hutI (SPC_0783).
Step 4: N-Formimino-L-glutamate => N-Formyl-L-glutamate. Reaction R02286. No gene is listed for this step.
Step 5: N-Formyl-L-glutamate => L-Glutamate. Reaction R00525. No gene is listed for this step.
- Alternative to steps 4-5: N-Formimino-L-glutamate => L-Glutamate. N-Formimino-L-glutamate + H2O <=> L-Glutamate + Formamide (R02285, EC 3.5.3.8). Catalysed by formiminoglutamase: hutG (SPC_0784).

[Further reactions]
- L-Glutamate + L-Cysteine => gamma-L-Glutamyl-L-cysteine. ATP + L-Glutamate + L-Cysteine <=> ADP + Orthophosphate + gamma-L-Glutamyl-L-cysteine (R00894, EC 6.3.2.2). Catalysed by glutamate---cysteine ligase: gshA (SPC_2864).

[Compounds on the reference map, across all species]
L-Glutamate; 2-Oxoglutarate; L-Aspartate; 5-Phospho-alpha-D-ribose 1-diphosphate; L-Histidine; Carnosine; Histamine; N-Formimino-L-glutamate; Urocanate; L-Histidinol; N-Formyl-L-aspartate; N-Formyl-L-glutamate; L-Histidinol phosphate; N(pi)-Methyl-L-histidine; beta-Alanyl-N(pi)-methyl-L-histidine; 3-(Imidazol-4-yl)-2-oxopropyl phosphate; L-Histidinal; 1-(5-Phospho-D-ribosyl)-ATP; Phosphoribosyl-AMP; Imidazole-4-acetate; Imidazol-5-yl-pyruvate; N-Formimino-L-aspartate; 4-Imidazolone-5-propanoate; 1-(5-Phosphoribosyl)imidazole-4-acetate; D-erythro-1-(Imidazol-4-yl)glycerol 3-phosphate; 1-(5'-Phosphoribosyl)-5-amino-4-imidazolecarboxamide; 5-(5-Phospho-D-ribosylaminoformimino)-1-(5-phosphoribosyl)-imidazole-4-carboxamide; N-(5'-Phospho-D-1'-ribulosylformimino)-5-amino-1-(5''-phospho-D-ribosyl)-4-imidazolecarboxamide; N-Methylhistamine; Imidazole-4-acetaldehyde; (1-Ribosylimidazole)-4-acetate; 4-Imidazolone-5-acetate; 4-(beta-Acetylaminoethyl)imidazole; Hydantoin-5-propionate; Imidazole lactate; Ergothioneine; Thiourocanic acid; 4-Oxoglutaramate; Hercynine; Methylimidazole acetaldehyde; Methylimidazoleacetic acid; N-Carbamyl-L-glutamate; Isoglutamine; Formylisoglutamine; Dihydrourocanate; S-(Hercyn-2-yl)-L-cysteine S-oxide; gamma-L-Glutamyl-S-(hercyn-2-yl)-L-cysteine S-oxide

[Modules complete in this genome]
- Histidine biosynthesis, PRPP => histidine (M00026)
- Histidine degradation, histidine => N-formiminoglutamate => glutamate (M00045)

[Related pathways]
- Pentose phosphate pathway; Purine metabolism; Alanine, aspartate and glutamate metabolism
